Lysine degradation in an organism or community that the file does not name
Subsystem of iMF217_v2 (mfondi/CDKL5_recombinant_production), a genome-scale metabolic model of an organism or community that the file does not name. It holds 3 reactions and 7 genes.
The model file names no subsystems; reactions are grouped by the subsystem or pathway that their identifiers have in BiGG, VMH, KEGG or MetaCyc, so a group may be only a fragment of its pathway.

- NAD + Butyryl-CoA <-> NADH + H+ + Crotonyl-CoA in the cytosol. Butanoyl-CoA:(acceptor) 2,3-oxidoreductase (EC 1.3.1.44, 1.3.8.1), encoded by PSHA_RS16655 or (PSHA_RS04430 and PSHA_RS09640 and PSHA_RS10515) or PSHA_RS09485 or PSHA_RS04325. KEGG_RID:R01171
PROTEIN_CLASS:1.3.1.44
- 2-Oxo-6-aminocaproate -> H2O + H+ + delta1-Piperideine-2-carboxylate in the cytosol. 6-Amino-2-oxohexanoate cyclation, spontaneous (no gene). KEGG_RID:R04175
- L-Lysine <-> L-beta-Lysine in the cytosol. L-Lysine 2,3-aminomutase (EC 5.4.3.2), encoded by PSHA_RS02295. KEGG_RID:R00461
PROTEIN_CLASS:5.4.3.2